Cardiolipin Biosynthesis CL(11:0/12:0/a-15:0/16:0) (PW184937)

Organism: Homo sapiens
Category: Metabolic

Description
Cardiolipin (CL) is an important component of the inner mitochondrial membrane where it constitutes about 20% of the total lipid composition. It is essential for the optimal function of numerous enzymes that are involved in mitochondrial energy metabolism (Wikipedia). Cardiolipin biosynthesis occurs mainly in the mitochondria, but there also exists an alternative synthesis route for CDP-diacylglycerol that takes place in the endoplasmic reticulum. This second route may supplement this pathway. All membrane-localized enzymes are coloured dark green in the image. First, dihydroxyacetone phosphate (or glycerone phosphate) from glycolysis is used by the cytosolic enzyme glycerol-3-phosphate dehydrogenase [NAD(+)] to synthesize sn-glycerol 3-phosphate. Second, the mitochondrial outer membrane enzyme glycerol-3-phosphate acyltransferase esterifies an acyl-group to the sn-1 position of sn-glycerol 3-phosphate to form 1-acyl-sn-glycerol 3-phosphate (lysophosphatidic acid or LPA). Third, the enzyme 1-acyl-sn-glycerol-3-phosphate acyltransferase converts LPA into phosphatidic acid (PA or 1,2-diacyl-sn-glycerol 3-phosphate) by esterifying an acyl-group to the sn-2 position of the glycerol backbone. PA is then transferred to the inner mitochondrial membrane to continue cardiolipin synthesis. Fourth, magnesium-dependent phosphatidate cytidylyltransferase catalyzes the conversion of PA into CDP-diacylglycerol. Fifth, CDP-diacylglycerol--glycerol-3-phosphate 3-phosphatidyltransferase synthesizes phosphatidylglycerophosphate (PGP). Sixth, phosphatidylglycerophosphatase and protein-tyrosine phosphatase dephosphorylates PGP to form phosphatidylglycerol (PG). Last, cardiolipin synthase catalyzes the synthesis of cardiolipin by transferring a phosphatidyl group from a second CDP-diacylglycerol to PG. It requires a divalent metal cation cofactor.

Proteins
Glycerol-3-phosphate dehydrogenase [NAD(+)], cytoplasmic (GPD1, P21695); 1-Acyl-sn-glycerol-3-phosphate acyltransferase epsilon (AGPAT5, Q9NUQ2); Phosphatidate cytidylyltransferase 2 (CDS2, O95674); CDP-diacylglycerol--glycerol-3-phosphate 3-phosphatidyltransferase, mitochondrial (PGS1, Q32NB8); Phosphatidylglycerophosphatase and protein-tyrosine phosphatase 1 (PTPMT1, Q8WUK0); Cardiolipin synthase (CRLS1, Q9UJA2); Glycerol-3-phosphate acyltransferase

Genes in the diagram
GPAM

Metabolites
Coenzyme A; Cytidine monophosphate; Cytidine triphosphate; Dihydroxyacetone phosphate; Glycerol 3-phosphate; Hydrogen Ion; Lauroyl-CoA; NAD; NADH; PG(16:0/16:0); Phosphate; Pyrophosphate; Undecanoyl-CoA; Water

Reactions among these elements
1. Dihydroxyacetone phosphate + NADH => Glycerol 3-phosphate + NAD; catalyst: Glycerol-3-phosphate dehydrogenase [NAD(+)], cytoplasmic (GPD1)

References
PMID 16678169, PMID 21173190, PMID 22409430, PMID 18238778